Tepidimicrobiaceae_MAG_07_testmultiplegenomes (TheMEMOLab/SalmonMicrobialGenomeAtlas_SMGA): Pyrimidine catabolism
Organism: an organism or community that the file does not name
15 reactions and 8 genes.

1. Cytosine Deaminase (CSND), EC 3.5.4.1
   cytosine + H2O + H+ => Ammonium + uracil  (cytosol)
   Genes: Tepidimicrobiaceae_MAG_07__testmultiplegenomes.RAST.CDS.2833 or Tepidimicrobiaceae_MAG_07__testmultiplegenomes.RAST.CDS.2832

2. Pyrimidine-Nucleoside Phosphorylase (Uracil) (PYNP2r), EC 2.4.2.2, 2.4.2.3
   phosphate + Uridine <=> alpha-D-Ribose 1-phosphate + uracil  (cytosol)
   Genes: Tepidimicrobiaceae_MAG_07__testmultiplegenomes.RAST.CDS.3417

3. pyrimidine nucleoside phosphorylase cytosine (PYNP1r)
   cytosine + alpha-D-Ribose 1-phosphate <=> Cytidine + phosphate  (cytosol)
   Genes: Tepidimicrobiaceae_MAG_07__testmultiplegenomes.RAST.CDS.3417

4. Cytidine Deaminase (CYTD), EC 3.5.4.5
   Cytidine + H2O + H+ => Ammonium + Uridine  (cytosol)
   Genes: Tepidimicrobiaceae_MAG_07__testmultiplegenomes.RAST.CDS.2643

5. dCMP deaminase irreversible (DCMPDAi)
   dCMP + H2O + H+ => dUMP + Ammonium  (cytosol)
   Genes: Tepidimicrobiaceae_MAG_07__testmultiplegenomes.RAST.CDS.3745

6. 5-Nucleotidase (dUMP) (NTD1), EC 3.1.3.5, 3.1.3.89
   dUMP + H2O => Deoxyuridine + phosphate  (cytosol)
   Genes: Tepidimicrobiaceae_MAG_07__testmultiplegenomes.RAST.CDS.3864 or Tepidimicrobiaceae_MAG_07__testmultiplegenomes.RAST.CDS.3864

7. DUTP Diphosphatase (DUTPDP), EC 3.6.1.-, 3.6.1.23, 3.6.1.9
   dUTP + H2O => dUMP + H+ + Diphosphate  (cytosol)
   Genes: Tepidimicrobiaceae_MAG_07__testmultiplegenomes.RAST.CDS.3364

8. 5-Methylcytosine aminohydrolase (MCSNAH1r)
   5-Methylcytosine + H2O + H+ => Ammonium + Thymine  (cytosol)
   Genes: Tepidimicrobiaceae_MAG_07__testmultiplegenomes.RAST.CDS.2832 or Tepidimicrobiaceae_MAG_07__testmultiplegenomes.RAST.CDS.2833

9. Thymidine Phosphorylase (TMDPP), EC 2.4.2.2, 2.4.2.4
   phosphate + Thymidine <=> 2-Deoxy-D-ribose 1-phosphate + Thymine  (cytosol)
   Genes: Tepidimicrobiaceae_MAG_07__testmultiplegenomes.RAST.CDS.3417

10. 5-Nucleotidase (dCMP) (NTD3), EC 3.1.3.5, 3.1.3.89
   dCMP + H2O => Deoxycytidine + phosphate  (cytosol)
   Genes: Tepidimicrobiaceae_MAG_07__testmultiplegenomes.RAST.CDS.3864

11. Deoxycytidine Deaminase (DCYTD), EC 3.5.4.5
   Deoxycytidine + H2O + H+ => Deoxyuridine + Ammonium  (cytosol)
   Genes: Tepidimicrobiaceae_MAG_07__testmultiplegenomes.RAST.CDS.2643

12. 5-Nucleotidase (CMP) (NTD4), EC 3.1.3.5, 3.1.3.91
   CMP + H2O => Cytidine + phosphate  (cytosol)
   Genes: Tepidimicrobiaceae_MAG_07__testmultiplegenomes.RAST.CDS.3864

13. 5-Nucleotidase (dTMP) (NTD5), EC 3.1.3.35, 3.1.3.5, 3.1.3.89
   dTMP + H2O => phosphate + Thymidine  (cytosol)
   Genes: Tepidimicrobiaceae_MAG_07__testmultiplegenomes.RAST.CDS.3864

14. P1,P4-Bis(5-nucleosyl)-tetraphosphate nucleotidohydrolase (UP4GH)
   H2O + P1,P4-Bis(5-uridyl) tetraphosphate; UppppU <=> 2 H+ + UMP + UTP  (cytosol)
   Genes: Tepidimicrobiaceae_MAG_07__testmultiplegenomes.RAST.CDS.2653

15. 5-Nucleotidase (UMP) (NTD2), EC 3.1.3.5
   H2O + UMP => phosphate + Uridine  (cytosol)
   Genes: Tepidimicrobiaceae_MAG_07__testmultiplegenomes.RAST.CDS.3864

Genes: Tepidimicrobiaceae_MAG_07__testmultiplegenomes.RAST.CDS.2833, Tepidimicrobiaceae_MAG_07__testmultiplegenomes.RAST.CDS.2832, Tepidimicrobiaceae_MAG_07__testmultiplegenomes.RAST.CDS.2643, Tepidimicrobiaceae_MAG_07__testmultiplegenomes.RAST.CDS.3745, Tepidimicrobiaceae_MAG_07__testmultiplegenomes.RAST.CDS.3364, Tepidimicrobiaceae_MAG_07__testmultiplegenomes.RAST.CDS.3864, Tepidimicrobiaceae_MAG_07__testmultiplegenomes.RAST.CDS.3417, Tepidimicrobiaceae_MAG_07__testmultiplegenomes.RAST.CDS.2653